One subsystem of AGORA 1.03 Rhodococcus erythropolis PR4, a genome-scale metabolic model of Rhodococcus erythropolis PR4: 17 reactions and 52 genes.

1. aldehyde dehydrogenase (aminoacetaldehyde, nad[c])
   Aminoacetaldehyde + H2O + NAD+ ⇌ Glycine + 2 H+ + NADH  (cytosol)
   Genes: g.461.peg.359 or g.461.peg.5210 or g.461.peg.4269 or g.461.peg.5020 or g.461.peg.365 or g.461.peg.75 or g.461.peg.1254 or g.461.peg.6616 or g.461.peg.3280 or g.461.peg.4331 or g.461.peg.555 or g.461.peg.1618 or g.461.peg.18 or g.461.peg.867 or g.461.peg.3215 or g.461.peg.4823 or g.461.peg.5251

2. alcohol dehydrogenase (glycerol), EC 1.1.1.21, 1.1.1.72
   D-Glyceraldehyde + H+ + NADH ⇌ Glycerol + NAD+  (cytosol)
   Genes: g.461.peg.71 or g.461.peg.2227 or g.461.peg.668 or g.461.peg.1600 or g.461.peg.5225 or g.461.peg.1231 or g.461.peg.1154 or g.461.peg.2266 or g.461.peg.3933 or g.461.peg.3583 or g.461.peg.4600 or g.461.peg.3769 or g.461.peg.1157 or g.461.peg.3096 or g.461.peg.1195 or g.461.peg.5010 or g.461.peg.1370

3. Dihydroxyacetone phosphotransferase, EC 2.7.1.121
   glycerone + Phosphoenolpyruvate → Dihydroxyacetone phosphate + pyruvate  (cytosol)
   Genes: g.461.peg.5435

4. L-Lactate dehydrogenase, reversible
   2 Ferricytochrome c + (S)-lactate ⇌ 2 Ferrocytochrome C + 2 H+ + pyruvate  (cytosol)
   Genes: g.461.peg.4167 or g.461.peg.6622

5. pyruvate oxidase
   H2O + pyruvate + Ubiquinone-8 → acetate + CO2 + Ubiquinol-8  (cytosol)
   Genes: g.461.peg.3681

6. acetate kinase, EC 2.7.2.1, 2.7.2.15
   acetate + ATP ⇌ Acetyl phosphate + ADP  (cytosol)
   Genes: g.461.peg.1802

7. acylphosphatase (2), EC 3.6.1.7
   Acetyl phosphate + H2O → acetate + H+ + phosphate  (cytosol)
   Genes: g.461.peg.2427

8. phosphotransacetylase, EC 2.3.1.8
   Acetyl-CoA + phosphate ⇌ Acetyl phosphate + CoA  (cytosol)
   Genes: g.461.peg.1585

9. Hydroxyacylglutathione Hydrolase, EC 3.1.2.6
   H2O + (R)-S-lactoylglutathionate(1-) → Reduced glutathione + H+ + (R)-lactate  (cytosol)
   Genes: g.461.peg.2320 or g.461.peg.2450 or g.461.peg.1663

10. Lactaldehyde Dehydrogenase, EC 1.2.1.22
   H2O + (S)-lactaldehyde + NAD+ → 2 H+ + (S)-lactate + NADH  (cytosol)
   Genes: g.461.peg.1241

11. S lactate acetaldehyde lyase formate forming, irreversible
   (S)-lactate → acetaldehyde + Formate  (cytosol)
   Genes: g.461.peg.1280

12. acetaldehyde dehydrogenase (acetylating), EC 1.2.1.10
   acetaldehyde + CoA + NAD+ ⇌ Acetyl-CoA + H+ + NADH  (cytosol)

13. Acetyl-CoA:carbon-dioxide ligase (ADP-forming)
   Acetyl-CoA + Carboxybiotin-carboxyl-carrier protein → Holocarboxylase (biotin covalent bound to Lys residue of apoC) + Malonyl-CoA  (cytosol)
   Genes: (g.461.peg.5248 or g.461.peg.4069 or g.461.peg.6247 or g.461.peg.5957) and (g.461.peg.4069 or g.461.peg.6247 or g.461.peg.5957 or g.461.peg.5248)

14. L-Lactate dehydrogenase (ubiquinone), EC 1.1.2.3
   (S)-lactate + Ubiquinone-8 → pyruvate + Ubiquinol-8  (cytosol)
   Genes: g.461.peg.4167 or g.461.peg.6622

15. L-Lactate dehydrogenase (menaquinone), EC 1.1.2.3
   (S)-lactate + Menaquinone 8 → Menaquinol 8 + pyruvate  (cytosol)
   Genes: g.461.peg.4167 or g.461.peg.6622

16. Malic Enzyme (NADP), EC 1.1.1.40
   (S)-malate(2-) + NADP+ → CO2 + NADPH + pyruvate  (cytosol)
   Genes: g.461.peg.4907

17. phosphoenolpyruvate carboxylase, EC 4.1.1.31
   CO2 + H2O + Phosphoenolpyruvate → H+ + Oxaloacetate + phosphate  (cytosol)
   Genes: g.461.peg.2522

Genes: g.461.peg.359, g.461.peg.5210, g.461.peg.4269, g.461.peg.5020, g.461.peg.365, g.461.peg.75, g.461.peg.1254, g.461.peg.6616, g.461.peg.3280, g.461.peg.4331, g.461.peg.555, g.461.peg.1618, g.461.peg.18, g.461.peg.867, g.461.peg.3215, g.461.peg.4823, g.461.peg.5251, g.461.peg.5248, g.461.peg.4069, g.461.peg.6247, g.461.peg.5957, g.461.peg.1802, g.461.peg.2427, g.461.peg.71, g.461.peg.2227, g.461.peg.668, g.461.peg.1600, g.461.peg.5225, g.461.peg.1231, g.461.peg.1154, g.461.peg.2266, g.461.peg.3933, g.461.peg.3583, g.461.peg.4600, g.461.peg.3769, g.461.peg.1157, g.461.peg.3096, g.461.peg.1195, g.461.peg.5010, g.461.peg.1370, g.461.peg.5435, g.461.peg.2320, g.461.peg.2450, g.461.peg.1663, g.461.peg.1280, g.461.peg.1241, g.461.peg.4167, g.461.peg.6622, g.461.peg.4907, g.461.peg.3681, g.461.peg.2522, g.461.peg.1585

Subsystem: Pyruvate metabolism